# Cardiolipin Biosynthesis CL(15:0/16:0/16:0/18:2(9Z,11Z)) (SMP0204665, PW206358)

Organism: Homo sapiens
Category: Metabolic

## Summary
Cardiolipin (CL) is an important component of the inner mitochondrial membrane where it constitutes about 20% of the total lipid composition. It is essential for the optimal function of numerous enzymes that are involved in mitochondrial energy metabolism (Wikipedia). Cardiolipin biosynthesis occurs mainly in the mitochondria, but there also exists an alternative synthesis route for CDP-diacylglycerol that takes place in the endoplasmic reticulum. This second route may supplement this pathway. All membrane-localized enzymes are coloured dark green in the image. First, dihydroxyacetone phosphate (or glycerone phosphate) from glycolysis is used by the cytosolic enzyme glycerol-3-phosphate dehydrogenase [NAD(+)] to synthesize sn-glycerol 3-phosphate. Second, the mitochondrial outer membrane enzyme glycerol-3-phosphate acyltransferase esterifies an acyl-group to the sn-1 position of sn-glycerol 3-phosphate to form 1-acyl-sn-glycerol 3-phosphate (lysophosphatidic acid or LPA). Third, the enzyme 1-acyl-sn-glycerol-3-phosphate acyltransferase converts LPA into phosphatidic acid (PA or 1,2-diacyl-sn-glycerol 3-phosphate) by esterifying an acyl-group to the sn-2 position of the glycerol backbone. PA is then transferred to the inner mitochondrial membrane to continue cardiolipin synthesis. Fourth, magnesium-dependent phosphatidate cytidylyltransferase catalyzes the conversion of PA into CDP-diacylglycerol. Fifth, CDP-diacylglycerol--glycerol-3-phosphate 3-phosphatidyltransferase synthesizes phosphatidylglycerophosphate (PGP). Sixth, phosphatidylglycerophosphatase and protein-tyrosine phosphatase dephosphorylates PGP to form phosphatidylglycerol (PG). Last, cardiolipin synthase catalyzes the synthesis of cardiolipin by transferring a phosphatidyl group from a second CDP-diacylglycerol to PG. It requires a divalent metal cation cofactor.

## Proteins
Glycerol-3-phosphate dehydrogenase [NAD(+)], cytoplasmic (GPD1, P21695); 1-Acyl-sn-glycerol-3-phosphate acyltransferase epsilon (AGPAT5, Q9NUQ2); Phosphatidate cytidylyltransferase 2 (CDS2, O95674); CDP-diacylglycerol--glycerol-3-phosphate 3-phosphatidyltransferase, mitochondrial (PGS1, Q32NB8); Phosphatidylglycerophosphatase and protein-tyrosine phosphatase 1 (PTPMT1, Q8WUK0); Cardiolipin synthase (CRLS1, Q9UJA2); Glycerol-3-phosphate acyltransferase

## Genes in the diagram
GPAM

## Metabolites
CDP-DG(15:0/16:0); Coenzyme A; Cytidine monophosphate; Cytidine triphosphate; Dihydroxyacetone phosphate; Glycerol 3-phosphate; Hydrogen Ion; LysoPA(15:0/0:0); NAD; NADH; PA(15:0/16:0); Pentadecanoyl-CoA; PG(16:0/16:0); PGP(15:0/16:0); Phosphate; Pyrophosphate; Water

## Reactions among these elements
1. Dihydroxyacetone phosphate + NADH => Glycerol 3-phosphate + NAD; enzyme: Glycerol-3-phosphate dehydrogenase [NAD(+)], cytoplasmic (GPD1)
2. CDP-DG(15:0/16:0) + Glycerol 3-phosphate => PGP(15:0/16:0) + Cytidine monophosphate; enzyme: CDP-diacylglycerol--glycerol-3-phosphate 3-phosphatidyltransferase, mitochondrial
3. Pentadecanoyl-CoA + Glycerol 3-phosphate => Coenzyme A + LysoPA(15:0/0:0); enzyme: Glycerol-3-phosphate acyltransferase (GPAM), glycerol-3-phosphate acyltransferase

## References
PMID 16678169, PMID 21173190, PMID 22409430, PMID 16460752, PMID 24549054, PMID 7772607, PMID 14702039, PMID 17974005